One subsystem of AGORA2 Streptococcus pneumoniae TIGR4, a genome-scale metabolic model of Streptococcus pneumoniae TIGR4, version 2.01: 22 reactions and 2 genes.

1. oxidoreductase, EC 1.14.13.-
   2-Octaprenyl-3-methyl-6-methoxy-1,4-benzoquinone + Nicotinamide adenine dinucleotide phosphate - reduced + O2 -> Water + Nicotinamide adenine dinucleotide phosphate + 2-Octaprenyl-3-methyl-5-hydroxy-6-methoxy-1,4-benzoquinone  (cytosol)
   MetaNetX MNXR60025

2. 3-demethylubiquinone-9 3-o-methyltransferase, EC 2.1.1.64
   S-Adenosyl-L-methionine + 2-Octaprenyl-3-methyl-5-hydroxy-6-methoxy-1,4-benzoquinone <-> S-Adenosyl-L-homocysteine + Ubiquinone-8  (cytosol)
   MetaNetX MNXR85363

3. S-adenosylmethione:2-demthylmenaquinone methyltransferase (menaquinone 7), reversed, EC 2.1.1.163
   S-Adenosyl-L-homocysteine + proton + Menaquinone 7 -> 2-Demethylmenaquinone 7 + S-Adenosyl-L-methionine  (cytosol)
   MetaNetX MNXR81103

4. 1,4-dihydroxy-2-naphthoate polyprenyltransferase, EC 2.5.1.74
   2-Demethylmenaquinone 7 + Carbon dioxide + Nicotinamide adenine dinucleotide - reduced + Diphosphate -> 1,4-Dihydroxy-2-naphthoate + all-trans-Heptaprenyl diphosphate + Nicotinamide adenine dinucleotide  (cytosol)
   MetaNetX MNXR79883

5. 1,4-dihydroxy-2-naphthoate octaprenyltransferase, EC 2.5.1.74
   1,4-Dihydroxy-2-naphthoate + proton + all-trans-Octaprenyl diphosphate -> 2-Demethylmenaquinol 8 + Carbon dioxide + Diphosphate  (cytosol)
   MetaNetX MNXR55224

6. S-adenosylmethione:2-demthylmenaquinone methyltransferase (menaquinone 8)
   2-Demethylmenaquinone 8 + S-Adenosyl-L-methionine <-> S-Adenosyl-L-homocysteine + proton + Menaquinone 8  (cytosol)
   Genes: 170187.11.1633.peg
   MetaNetX MNXR68360

7. 3-Dimethylubiquinonol 3-methyltransferase, EC 2.1.1.64
   2-Octaprenyl-3-methyl-5-hydroxy-6-methoxy-1,4-benzoquinol + S-Adenosyl-L-methionine -> S-Adenosyl-L-homocysteine + proton + Ubiquinol-8  (cytosol)
   MetaNetX MNXR1632

8. 2-octaprenyl-6-hydroxyphenol methylase, EC 2.1.1.222, 2.1.1.64
   2-Octaprenyl-6-hydroxyphenol + S-Adenosyl-L-methionine -> 2-Octaprenyl-6-methoxyphenol + S-Adenosyl-L-homocysteine + proton  (cytosol)
   MetaNetX MNXR3953

9. 2-octaprenyl-6-methoxyphenol hydroxylase, EC 1.14.13.-
   2-Octaprenyl-6-methoxyphenol + O2 -> 2-Octaprenyl-6-methoxy-1,4-benzoquinone + Water  (cytosol)
   MetaNetX MNXR80794

10. 2-octaprenyl-6-methoxyphenol hydroxylase (anaerobic), EC 1.14.13.-
   2-Octaprenyl-6-methoxyphenol + 2 ATP + 3 Water + Nicotinamide adenine dinucleotide -> 2-Octaprenyl-6-methoxy-1,4-benzoquinol + 2 ADP + 3 proton + Nicotinamide adenine dinucleotide - reduced + 2 hydrogenphosphate  (cytosol)

11. 2-Octaprenyl-6-methoxy-benzoquinol methylase, EC 2.1.1.201
   2-Octaprenyl-6-methoxy-1,4-benzoquinol + S-Adenosyl-L-methionine -> 2-Octaprenyl-3-methyl-6-methoxy- 1,4-benzoquinol + S-Adenosyl-L-homocysteine + proton  (cytosol)
   MetaNetX MNXR69584

12. 2-Octaprenyl-3-methyl-6-methoxy-1,4-benzoquinol hydroxylase (anaerobic), EC 1.14.13.-
   2-Octaprenyl-3-methyl-6-methoxy- 1,4-benzoquinol + 2 ATP + 3 Water + Nicotinamide adenine dinucleotide -> 2-Octaprenyl-3-methyl-5-hydroxy-6-methoxy-1,4-benzoquinol + 2 ADP + 3 proton + Nicotinamide adenine dinucleotide - reduced + 2 hydrogenphosphate  (cytosol)
   MetaNetX MNXR69587

13. Chorismate pyruvate lyase, EC 4.1.3.40
   chorismate -> 4-hydroxybenzoate + Pyruvate  (cytosol)
   MetaNetX MNXR1161

14. Hydroxybenzoate octaprenyltransferase, EC 2.5.1.39
   4-hydroxybenzoate + all-trans-Octaprenyl diphosphate -> 3-Octaprenyl-4-hydroxybenzoate + Diphosphate  (cytosol)
   MetaNetX MNXR55621

15. Octaprenyl-hydroxybenzoate decarboxylase, EC 4.1.1.-
   3-Octaprenyl-4-hydroxybenzoate + proton -> 2-Octaprenylphenol + Carbon dioxide  (cytosol)
   MetaNetX MNXR3978

16. 2-Octaprenylphenol hydroxylase (anaerobic)
   2-Octaprenylphenol + 2 ATP + 3 Water + Nicotinamide adenine dinucleotide -> 2-Octaprenyl-6-hydroxyphenol + 2 ADP + 3 proton + Nicotinamide adenine dinucleotide - reduced + 2 hydrogenphosphate  (cytosol)
   MetaNetX MNXR3981

17. 2 succinyl 6 hydroxy 2 4 cyclohexadiene 1 carboxylate synthase, EC 4.2.99.20, 2.2.1.9
   2-Oxoglutarate + proton + Isochorismate <-> 2-Succinyl-6-hydroxy-2,4-cyclohexadiene-1-carboxylate + Carbon dioxide + Pyruvate  (cytosol)
   MetaNetX MNXR27537

18. O-succinylbenzoate-CoA synthase, EC 4.2.1.-
   2-Succinyl-6-hydroxy-2,4-cyclohexadiene-1-carboxylate -> Water + o-Succinylbenzoate  (cytosol)
   MetaNetX MNXR4945

19. o-succinylbenzoate-CoA ligase, EC 6.2.1.26
   ATP + Coenzyme A + o-Succinylbenzoate -> AMP + Diphosphate + O-Succinylbenzoyl-CoA  (cytosol)
   MetaNetX MNXR4944

20. naphthoate synthase, EC 4.1.3.36
   O-Succinylbenzoyl-CoA -> Coenzyme A + 1,4-Dihydroxy-2-naphthoate  (cytosol)
   MetaNetX MNXR3857

21. isochorismate synthase, EC 5.4.99.6
   chorismate <-> Isochorismate  (cytosol)
   MetaNetX MNXR3070

22. 2-succinyl-6-hydroxy-2,4-cyclohexadiene-1-carboxylate synthase, EC 4.2.99.20
   2-Succinyl-5-enolpyruvyl-6-hydroxy-3-cyclohexene-1-carboxylate -> 2-Succinyl-6-hydroxy-2,4-cyclohexadiene-1-carboxylate + Pyruvate  (cytosol)
   Genes: 170187.11.969.peg
   MetaNetX MNXR57288

Genes: 170187.11.1633.peg, 170187.11.969.peg

Subsystem: Ubiquinone and other terpenoid-quinone biosynthesis